A KEGG organism pathway
Organism: Bacillus thuringiensis BMB171 (Prokaryotes > Bacteria > Bacilli > Bacillus)
The steps and any description are KEGG's general ones. This genome's genes are matched to them by orthology.

Reactions
  3-[(3aS,4S,5R,7aS)-5-Hydroxy-7a-methyl-1-oxooctahydro-1H-inden-4-yl]-3-oxopropanoyl-CoA => Acetyl-CoA + (3aS,4S,5R,7aS)-5-Hydroxy-7a-methyl-1-oxooctahydro-1H-indene-4-carboxyl-CoA. 3-[(3aS,4S,5R,7aS)-5-Hydroxy-7a-methyl-1-oxooctahydro-1H-inden-4-yl]-3-oxopropanoyl-CoA + CoA <=> (3aS,4S,5R,7aS)-5-Hydroxy-7a-methyl-1-oxooctahydro-1H-indene-4-carboxyl-CoA + Acetyl-CoA (R13479, EC 2.3.1.16). Catalysed by acetyl-CoA acyltransferase: BMB171_C4612.
  9-Carboxy-6-methyl-3,7-dioxononanoyl-CoA => Acetyl-CoA + 7-Carboxy-4-methyl-5-oxoheptanoyl-CoA. 9-Carboxy-6-methyl-3,7-dioxononanoyl-CoA + CoA <=> 7-Carboxy-4-methyl-5-oxoheptanoyl-CoA + Acetyl-CoA (R13483, EC 2.3.1.16). Catalysed by acetyl-CoA acyltransferase: BMB171_C4612.
  3,24-Dioxocholest-4-en-26-oyl-CoA => Propanoyl-CoA + 3-Oxochol-4-en-24-oyl-CoA. 3,24-Dioxocholest-4-en-26-oyl-CoA + CoA <=> 3-Oxochol-4-en-24-oyl-CoA + Propanoyl-CoA (R13467, EC 2.3.1.16). Catalysed by acetyl-CoA acyltransferase: BMB171_C4612.
  3,22-Dioxochol-4-en-24-oyl-CoA => Acetyl-CoA + 3-Oxopregnene-20-carboxyl-CoA. 3,22-Dioxochol-4-en-24-oyl-CoA + CoA <=> 3-Oxopregnene-20-carboxyl-CoA + Acetyl-CoA (R13471, EC 2.3.1.16). Catalysed by acetyl-CoA acyltransferase: BMB171_C4612.

Name of this pathway: Steroid degradation - Bacillus thuringiensis BMB171
KEGG pathway btb00984
Class: Metabolism > Xenobiotics biodegradation and metabolism
